Arnold2014_fum2_Cntl_Loopless_Rmax (HAHerrmann/FluxSamplingCol0Fum2): glycolysis
Organism: Arabidopsis thaliana
8 reactions and 28 genes.

- H2O, water + Glyceraldehyde 3-phosphate + NADP+ -> NADPH + H+, proton + 3-Phosphoglycerate in the cytosol. GAP dehydrogenase (EC 1.2.1.9), encoded by ALDH11A3. Closed in the default model.
- ADP + Phosphoenolpyruvate + H+, proton -> ATP + Pyruvate in the cytosol. Pyr kinase (EC 2.7.1.40), encoded by 4*(AT3G04050 or AT5G08570 or AT3G25960 or AT2G36580 or AT3G55650 or AT3G55810 or AT5G63680 or AT3G52990).
- ATP + Fructose 6-phosphate -> ADP + H+, proton + Fructose 1,6-bisphosphate in the cytosol. 6-Phosphofructokinase (EC 2.7.1.11), encoded by PFK1 or PFK2 or PFK3 or PFK6 or PFK7. Closed in the default model.
- Fructose 6-phosphate + ATP -> H+, proton + Fructose 1,6-bisphosphate + ADP in the chloroplast. 6-Phosphofructokinase (EC 2.7.1.11), encoded by PFK4 or PFK5. Closed in the default model.
- Glyceraldehyde 3-phosphate + Orthophosphate + NAD+ <-> 3-Phospho-D-glyceroyl phosphate + H+, proton + NADH in the chloroplast. GAP dehydrogenase (EC 1.2.1.12), encoded by 4*(GAPCP-1 or GAPCP-2).
- H+, proton + ADP + Phosphoenolpyruvate -> ATP + Pyruvate in the chloroplast. Pyr kinase (EC 2.7.1.40), encoded by 4*(PKP-ALPHA) and 4*(PKP-BETA1 or PKp3). Closed in the default model.
- 3-Phosphoglycerate <-> 2-Phosphoglycerate in the chloroplast. PGA mutase (EC 5.4.2.1), encoded by AT1G22170 or PGM or iPGAM1.
- 2-Phosphoglycerate <-> H2O, water + Phosphoenolpyruvate in the chloroplast. Enolase (EC 4.2.1.11), encoded by 2*(ENO1 or LOS2).

Genes: ALDH11A3, PFK1, PFK2, PFK3, PFK6, PFK7, PFK4, PFK5, 4*, GAPCP-1, GAPCP-2, AT1G22170, PGM, iPGAM1, 2*, ENO1, LOS2, AT3G04050, AT5G08570, AT3G25960, AT2G36580, AT3G55650, AT3G55810, AT5G63680, AT3G52990, PKP-ALPHA, PKP-BETA1, PKp3